blankName (saracardoso/Metabolic_Models): Prostaglandin biosynthesis
Organism: Homo sapiens
61 reactions and 39 genes.

- arachidonate + 2 O2 -> prostaglandin G2 in the endoplasmic reticulum. MAR01305 (EC 1.14.99.1), encoded by PTGS2 or PTGS1. PMID 4521806, 4776443. KEGG R01590; MetaNetX MNXR124630. Closed in the default model.
- 2 H+ + prostaglandin G2 -> H2O + prostaglandin H2 in the endoplasmic reticulum. MAR01307 (EC 1.14.99.1), encoded by PTGS2 or PTGS1. PMID 4514999. MetaNetX MNXR124631.
- prostaglandin H2 -> prostaglandin I2 in the endoplasmic reticulum. MAR01308 (EC 5.3.99.4), encoded by PTGIS. PMID 15115769. Rhea 23581, 23580; KEGG R02267; MetaNetX MNXR107419.
- 6-oxo-prostaglandin F1alpha <-> H2O + prostaglandin I2 in the endoplasmic reticulum. MAR01310, no gene assigned. PMID 10534257. KEGG R03521; MetaNetX MNXR103762.
- prostaglandin H2 -> thromboxane A2 in the endoplasmic reticulum. MAR01313 (EC 5.3.99.5), encoded by TBXAS1. PMID 7925341, 11465543. Rhea 17138, 17137; KEGG R02268; MetaNetX MNXR107420.
- H2O + thromboxane A2 -> thromboxane B2 in the endoplasmic reticulum. MAR01315, no gene assigned. KEGG R03878; MetaNetX MNXR108496. Closed in the default model.
- 11-dehydro-thromboxane B2 + H+ + NADH <-> NAD+ + thromboxane B2 in the cytosol. NAD Dependent 11-Hydroxythromboxane B2 Dehydrogenase, no gene assigned. Rhea 52315, 52312; KEGG R05060; MetaNetX MNXR109296.
- 6-oxo-prostaglandin E1 + H+ + NADH <-> 6-oxo-prostaglandin F1alpha + NAD+ in the cytosol. MAR01319, no gene assigned.
- 6-oxo-prostaglandin F1alpha -> H2O + prostaglandin I2 in the cytosol. MAR01318, no gene assigned. KEGG R03521; MetaNetX MNXR103762. Closed in the default model.
- 6-oxo-prostaglandin F1alpha + 2 H+ + 2 NADH <-> H2O + 2 NAD+ + prostaglandin F1alpha in the cytosol. MAR01320, no gene assigned.
- H2O + prostaglandin A2 -> prostaglandin E2 in the cytosol. MAR01321 (EC 4.2.1.-), encoded by RPP14 or SCARF2. PMID 10200320, 234423. Rhea 50539, 50536; KEGG R02583; MetaNetX MNXR107594. Closed in the default model.
- H2O + prostaglandin B2 <-> prostaglandin E2 in the cytosol. MAR01324, no gene assigned. PMID 11447235. MetaNetX MNXR103603.
- H2O + prostaglandin-PGE2-glyceryl ester <-> glycerol + H+ + prostaglandin E2 in the cytosol. MAR01341 (EC 3.1.-.-), no gene assigned. PMID 11447235.
- H2O + prostaglandin-PGE2-1-glyceryl ester <-> glycerol + H+ + prostaglandin E2 in the cytosol. MAR01342 (EC 3.1.-.-), no gene assigned. PMID 11447235. MetaNetX MNXR103601.
- H2O + prostaglandin-PGE2-3-glyceryl ester <-> glycerol + H+ + prostaglandin E2 in the cytosol. MAR01343 (EC 3.1.-.-), no gene assigned. PMID 11447235. MetaNetX MNXR103602.
- 2-arachidonoylglycerol + H2O <-> arachidonate + glycerol + H+ in the cytosol. MAR01347 (EC 3.5.1.99), encoded by FAAH. PMID 12023533, 11585048. MetaNetX MNXR103699.
- arachidonate + ethanolamine -> anandamide + H2O in the cytosol. MAR01346 (EC 3.5.1.99), encoded by FAAH. PMID 11585048, 12023533, 12060782, 11585048. KEGG R09536; MetaNetX MNXR103590.
- arachidonate + O2- -> 12-peroxy-(5Z,8Z,10E,14Z)-eicosatetraenoate + H+ in the cytosol. MAR01364, no gene assigned. PMID 2123555. Closed in the default model.
- 12-peroxy-(5Z,8Z,10E,14Z)-eicosatetraenoate + ascorbate + O2 -> 11,15-cyclo-12,14-cycloperoxy-8-hydroperoxy-(5Z,9E)-eicosadienoate + monodehydroascorbate in the cytosol. MAR01365, no gene assigned. PMID 2123555.
- 11,15-cyclo-12,14-cycloperoxy-8-hydroperoxy-(5Z,9E)-eicosadienoate + 4 H+ <-> 11,15-cyclo-8,12,14-trihydroxy-(5Z,9E)-eicosadienoic acid + H2O in the cytosol. MAR01366, no gene assigned. PMID 2123555.
- prostaglandin A2 -> prostaglandin C2 in the cytosol. MAR01322 (EC 5.3.-.-), no gene assigned. PMID 234423. Rhea 50543, 50540; KEGG R05056; MetaNetX MNXR103969. Closed in the default model.
- prostaglandin B2 -> prostaglandin C2 in the cytosol. MAR01323 (EC 5.3.3.9), no gene assigned. PMID 234423. Rhea 50547, 50544; KEGG R05057; MetaNetX MNXR103970. Closed in the default model.
- 15-keto-prostaglandin F2alpha + H+ + NADH <-> NAD+ + prostaglandin F2alpha in the cytosol. MAR01328, no gene assigned. KEGG R02683; MetaNetX MNXR107665.
- NAD+ + prostaglandin F2alpha -> H+ + NADH + prostaglandin H2 in the cytosol. MAR01325 (EC 1.1.1.188), encoded by AKR1C3. KEGG R02264; MetaNetX MNXR107416.
- prostaglandin H2 -> prostaglandin E2 in the cytosol. MAR01312 (EC 5.3.99.3), encoded by PTGES3 or PTGES2 or PTGES. PMID 10922363. Rhea 12894, 12893; KEGG R02265; MetaNetX MNXR107417. Closed in the default model.
- prostaglandin H2 -> prostaglandin D2 in the cytosol. MAR01330 (EC 5.3.99.2), encoded by PTGDS or HPGDS. Rhea 10601, 10600; KEGG R02266; MetaNetX MNXR107418. Closed in the default model.
- H+ + NADPH + prostaglandin D2 <-> NADP+ + prostaglandin F2alpha in the cytosol. MAR01329 (EC 1.1.1.188), encoded by AKR1C3. Rhea 10143, 10140; KEGG R02684; MetaNetX MNXR107666.
- NADP+ + prostaglandin F2alpha -> H+ + NADPH + prostaglandin H2 in the cytosol. MAR01326 (EC 1.1.1.188), encoded by AKR1C3. PMID 12543809, 7948008. Rhea 45313, 45312; KEGG R02264; MetaNetX MNXR107416.
- 12(S)-HHT + H+ + malonic-dialdehyde <-> prostaglandin H2 in the cytosol. MAR01339 (EC 5.3.99.5), encoded by TBXAS1. PMID 6812567, 6440597, 11097184, 6440597. MetaNetX MNXR103501.
- NADP+ + prostaglandin F2alpha -> H+ + NADPH + prostaglandin E2 in the cytosol. MAR01327 (EC 1.1.1.184, 1.1.1.189), encoded by DHRS4 or CBR1 or CBR3 or AKR1C3. Rhea 24509, 24508; KEGG R02581; MetaNetX MNXR107593.
- 15-dehydro-prostaglandin D2 + H+ + NADPH <-> NADP+ + prostaglandin D2 in the cytosol. MAR01336, no gene assigned. KEGG R02800; MetaNetX MNXR107732.
- 15-deoxy-delta-12,14-PGD2 + H2O <-> prostaglandin D2 in the cytosol. MAR01338, no gene assigned.
- 9-deoxy-delta12-PGD2 + H2O <-> 2 H+ + prostaglandin D2 in the cytosol. MAR01383, no gene assigned. PMID 9755286. MetaNetX MNXR103953.
- H2O + prostaglandin J2 <-> prostaglandin D2 in the endoplasmic reticulum. MAR01333, no gene assigned. PMID 9755286, 10200320, 10200320, 11786541, 8521498, 8521498, 11786541. Rhea 50559, 50556; KEGG R02801; MetaNetX MNXR103606, MNXR107733.
- 15-deoxy-PGD2 + H2O -> prostaglandin D2 in the cytosol. MAR01334, no gene assigned. PMID 8521498, 11786541. MetaNetX MNXR103895. Closed in the default model.
- delta-12-prostaglandin J2 + H2O -> prostaglandin D2 in the endoplasmic reticulum. MAR01335, no gene assigned. PMID 9755286. KEGG R02801; MetaNetX MNXR103947. Closed in the default model.
- 13,14-dihydro-15-keto-PGD2 <-> 15-dehydro-prostaglandin D2 + 2 H+ in the cytosol. MAR01337, no gene assigned.
- 15-oxo-prostaglandin E2-glyceryl ester + H+ + NADPH <-> NADP+ + prostaglandin-PGE2-glyceryl ester in the cytosol. MAR01344 (EC 1.1.1.141), encoded by HPGD.
- H2O + prostaglandin-PGB2-glyceryl ester <-> prostaglandin-PGE2-glyceryl ester in the cytosol. MAR01345, no gene assigned. PMID 11447235. MetaNetX MNXR103604.
- 2-arachidonoylglycerol + O2 -> 12-hydroperoxyeicosatetraenoate-glyceryl-ester in the cytosol. MAR01350 (EC 1.14.99.1), encoded by PTGS2 or PTGS1. PMID 12244105. MetaNetX MNXR103599.
- GSH + prostaglandin A2 <-> S-(PGA2)-glutathione in the cytosol. MAR01370 (EC 2.5.1.18), encoded by MGST1 or GSTO2 or GSTP1 or MGST2 or GSTT2 or GSTZ1 or GSTT2B or GSTM1 or GSTM5 or GSTM3 or MGST3 or PTGES or GSTO1 or HPGDS or GSTM4 or GSTA4 or GSTA3 or GSTA5 or GSTK1 or GSTM2 or GSTA1 or GSTA2. PMID 9755286. MetaNetX MNXR103959.
- 15-deoxy-delta-12,14-PGJ2 + H2O <-> delta-12-prostaglandin J2 in the cytosol. MAR01374, no gene assigned. KEGG R07067; MetaNetX MNXR110775.
- delta-12-prostaglandin J2 <-> prostaglandin J2 in the cytosol. MAR01373, no gene assigned. KEGG R05058; MetaNetX MNXR103894.
- H2O + prostaglandin J2 -> prostaglandin D2 in the cytosol. MAR01332, no gene assigned. PMID 9755286, 10200320, 10200320, 11786541, 8521498, 8521498, 11786541. Rhea 50559, 50556; KEGG R02801; MetaNetX MNXR103606, MNXR107733. Closed in the default model.
- GSH + prostaglandin J2 <-> S-(PGJ2)-glutathione in the cytosol. MAR01367 (EC 1.1.1.188, 2.5.1.18), encoded by MGST1 or GSTO2 or GSTP1 or MGST2 or GSTT2 or GSTZ1 or GSTT2B or GSTM1 or GSTM5 or GSTM3 or MGST3 or PTGES or GSTO1 or HPGDS or GSTM4 or GSTA4 or GSTA3 or GSTA5 or AKR1C3 or GSTK1 or GSTM2 or GSTA1 or GSTA2. PMID 9755286, 9755286. MetaNetX MNXR103951.
- delta-12-prostaglandin J2 + GSH <-> S-(9-deoxy-delta9,12-PGD2)-glutathione in the cytosol. MAR01379 (EC 2.5.1.18), encoded by MGST1 or GSTO2 or GSTP1 or MGST2 or GSTT2 or GSTZ1 or GSTT2B or GSTM1 or GSTM5 or GSTM3 or MGST3 or PTGES or GSTO1 or HPGDS or GSTM4 or GSTA4 or GSTA3 or GSTA5 or GSTK1 or GSTM2 or GSTA1 or GSTA2. PMID 9755286. MetaNetX MNXR103952.
- H+ + NADPH + S-(9-deoxy-delta9,12-PGD2)-glutathione <-> NADP+ + S-(11-OH-9-deoxy-delta9,12-PGD2)-glutathione in the cytosol. MAR01382 (EC 1.1.1.188), encoded by AKR1C3. PMID 9755286. MetaNetX MNXR103954.
- 15-deoxy-prostaglandin J2 + H2O -> prostaglandin J2 in the cytosol. MAR01375, no gene assigned. PMID 10200320, 8521498, 11786541. MetaNetX MNXR103607. Closed in the default model.
- 15-deoxy-prostaglandin J2 + H2O -> delta-12-prostaglandin J2 in the cytosol. MAR01376, no gene assigned. PMID 11786541, 8521498, 11786541, 8521498. MetaNetX MNXR103896. Closed in the default model.
- 9-deoxy-delta12-PGD2 + GSH <-> S-(9-deoxy-delta12-PGD2)-glutathione in the cytosol. MAR01384 (EC 2.5.1.18), encoded by MGST1 or GSTO2 or GSTP1 or MGST2 or GSTT2 or GSTZ1 or GSTT2B or GSTM1 or GSTM5 or GSTM3 or MGST3 or PTGES or GSTO1 or HPGDS or GSTM4 or GSTA4 or GSTA3 or GSTA5 or GSTK1 or GSTM2 or GSTA1 or GSTA2. PMID 9755286. MetaNetX MNXR103950.
- H+ + NADPH + S-(9-deoxy-delta12-PGD2)-glutathione <-> NADP+ + S-(11-hydroxy-9-deoxy-delta12-PGD2)-glutathione in the cytosol. MAR01387 (EC 1.1.1.188), encoded by AKR1C3. PMID 9755286. MetaNetX MNXR103955.
- dihomo-gamma-linolenate + O2 -> 15-HpETrE in the cytosol. MAR01388 (EC 1.13.11.33), encoded by ALOX15 or ALOX15B. Closed in the default model.
- 15(S)-HETrE + H2O -> 15-HpETrE + 2 H+ in the cytosol. MAR01389, no gene assigned. PMID 10617998, 1329675. MetaNetX MNXR103972. Closed in the default model.
- dihomo-gamma-linolenate + 2 O2 -> prostaglandin G1 in the cytosol. MAR01390 (EC 1.14.99.1), encoded by PTGS2 or PTGS1. PMID 9115911, 9732298. MetaNetX MNXR103973. Closed in the default model.
- dihomo-gamma-linolenate + 2 O2 -> prostaglandin G1 in the endoplasmic reticulum. MAR01391 (EC 1.14.99.1), encoded by PTGS2 or PTGS1. PMID 9115911, 9732298. MetaNetX MNXR103973.
- 2 H+ + prostaglandin G1 <-> H2O + prostaglandin H1 in the endoplasmic reticulum. MAR01393 (EC 1.14.99.1), encoded by PTGS2 or PTGS1.
- H2O + prostaglandin A1 -> prostaglandin E1 in the cytosol. MAR01395 (EC 4.2.1.-), encoded by RPP14 or SCARF2. PMID 234423. Rhea 50551, 50548; MetaNetX MNXR103971. Closed in the default model.
- prostaglandin E1 -> prostaglandin H1 in the cytosol. MAR01394 (EC 5.3.99.3), encoded by PTGES3 or PTGES2 or PTGES. PMID 9732298, 9115911. Rhea 50439, 50436; MetaNetX MNXR103985. Closed in the default model.
- GSH + prostaglandin A1 <-> S-(PGA1)-glutathione in the cytosol. MAR01398 (EC 2.5.1.18), encoded by MGST1 or GSTO2 or GSTP1 or MGST2 or GSTT2 or GSTZ1 or GSTT2B or GSTM1 or GSTM5 or GSTM3 or MGST3 or PTGES or GSTO1 or HPGDS or GSTM4 or GSTA4 or GSTA3 or GSTA5 or GSTK1 or GSTM2 or GSTA1 or GSTA2. PMID 9755286. MetaNetX MNXR103961.
- prostaglandin A1 -> prostaglandin C1 in the cytosol. MAR01401 (EC 5.3.3.9), no gene assigned. PMID 234423. Rhea 10463, 10460; KEGG R04565; MetaNetX MNXR103960. Closed in the default model.
- prostaglandin B1 -> prostaglandin C1 in the cytosol. MAR01402 (EC 5.3.3.9), no gene assigned. PMID 234423. Rhea 50555, 50552; MetaNetX MNXR103968. Closed in the default model.

Genes: PTGS2, PTGS1, PTGIS, PTGES3, PTGES2, PTGES, TBXAS1, RPP14, SCARF2, AKR1C3, DHRS4, CBR1, CBR3, PTGDS, HPGDS, HPGD, FAAH, MGST1, GSTO2, GSTP1, MGST2, GSTT2, GSTZ1, GSTT2B, GSTM1, GSTM5, GSTM3, MGST3, GSTO1, GSTM4, GSTA4, GSTA3, GSTA5, GSTK1, GSTM2, GSTA1, GSTA2, ALOX15, ALOX15B